# Pyruvate metabolism - Helicobacter cetorum MIT 99-5656
KEGG pathway hcm00620
Organism: Helicobacter cetorum MIT 99-5656 (Prokaryotes > Bacteria > Campylobacterota > Helicobacter)
Projected from a reference pathway through KEGG orthologs, so not all of it need apply to this organism.
Class: Metabolism > Carbohydrate metabolism

[Phosphate acetyltransferase-acetate kinase pathway, acetyl-CoA => acetate (module M00579, complete in this genome)]
1) Acetyl-CoA <=> Acetyl phosphate. Acetyl-CoA + Orthophosphate <=> CoA + Acetyl phosphate (R00230, EC 2.3.1.8). Catalysed by phosphate acetyltransferase: HCD_06615.
2) Acetyl phosphate <=> Acetate. ATP + Acetate <=> ADP + Acetyl phosphate (R00315, EC 2.7.2.1). Catalysed by acetate kinase: HCD_06610.

[Further reactions]
  Pyruvate <=> Acetyl-CoA. 2 Reduced ferredoxin + Acetyl-CoA + CO2 + 2 H+ <=> 2 Oxidized ferredoxin + Pyruvate + CoA (R01196, EC 1.2.7.1, 1.2.7.11). Catalysed by pyruvate ferredoxin oxidoreductase alpha subunit: porA (HCD_08010); pyruvate ferredoxin oxidoreductase beta subunit: HCD_08015; pyruvate ferredoxin oxidoreductase delta subunit: porD (HCD_08005); pyruvate ferredoxin oxidoreductase gamma subunit: HCD_08000; 2-oxoglutarate/2-oxoacid ferredoxin oxidoreductase subunit alpha: oorA (HCD_01305); 2-oxoglutarate/2-oxoacid ferredoxin oxidoreductase subunit beta: oorB (HCD_01300).
  Pyruvate <=> Acetyl-CoA. Pyruvate + CoA + Oxidized flavodoxin <=> Acetyl-CoA + CO2 + Reduced flavodoxin (R10866, EC 1.2.8.1). Catalysed by pyruvate synthase (flavodoxin) subunit B: HCD_08015; pyruvate synthase (flavodoxin) subunit C: HCD_08000; pyruvate synthase (flavodoxin) subunit D: porD.
  (S)-Malate <=> Pyruvate + CO2. (S)-Malate + NADP+ <=> Pyruvate + CO2 + NADPH + H+ (R00216, EC 1.1.1.40). Catalysed by malate dehydrogenase (oxaloacetate-decarboxylating)(NADP+): HCD_04775.
  Pyruvate <=> Phosphoenolpyruvate. ATP + Pyruvate + H2O <=> AMP + Phosphoenolpyruvate + Orthophosphate (R00199, EC 2.7.9.2). Catalysed by pyruvate, water dikinase: HCD_03390.
  Acetyl-CoA => Malonyl-CoA. ATP + Acetyl-CoA + HCO3- <=> ADP + Orthophosphate + Malonyl-CoA (R00742, EC 6.4.1.2). Catalysed by acetyl-CoA carboxylase, biotin carboxylase subunit: HCD_07495; acetyl-CoA carboxylase carboxyl transferase subunit alpha: HCD_01470; acetyl-CoA carboxylase carboxyl transferase subunit beta: HCD_02030; acetyl-CoA carboxylase biotin carboxyl carrier protein: HCD_07500.
  (R)-Lactate => Pyruvate. (R)-Lactate + Acceptor <=> Pyruvate + Reduced acceptor (R00297, EC 1.1.99.6). Catalysed by D-lactate dehydrogenase: HCD_08415.
  (S)-Malate <=> Fumarate. (S)-Malate <=> Fumarate + H2O (R01082, EC 4.2.1.2). Catalysed by fumarate hydratase, class II: fumC (HCD_04100).
  Fumarate => Succinate. Quinone + Succinate <=> Hydroquinone + Fumarate (R02164, EC 1.3.5.1). Catalysed by succinate dehydrogenase flavoprotein subunit: HCD_00305; succinate dehydrogenase iron-sulfur subunit: frdB (HCD_00310); succinate dehydrogenase subunit C: HCD_00300.
  (S)-Malate <=> Oxaloacetate. (S)-Malate + FAD <=> Oxaloacetate + FADH2 (R01257, EC 1.1.5.4). Catalysed by malate dehydrogenase (quinone): HCD_03525.
  Ethanol <=> Acetaldehyde. Ethanol + NADP+ <=> Acetaldehyde + NADPH + H+ (R00746, EC 1.1.1.2). Catalysed by alcohol dehydrogenase (NADP+): HCD_07980, HCD_04750.
  (R)-S-Lactoylglutathione => (R)-Lactate. (R)-S-Lactoylglutathione + H2O <=> Glutathione + (R)-Lactate (R01736, EC 3.1.2.6). Catalysed by hydroxyacylglutathione hydrolase: HCD_05820.

[Modules complete in this genome]
  Phosphate acetyltransferase-acetate kinase pathway, acetyl-CoA => acetate (M00579)
  Pyruvate oxidation, pyruvate => acetyl-CoA (M00307)
